Thiamine metabolism in Mycoplasmoides pneumoniae 85138
Subsystem of 1263760.3 (emmamglass/PATHGENN), a genome-scale metabolic model of Mycoplasmoides pneumoniae 85138. It holds 3 reactions and 3 genes.
The model file names no subsystems; reactions are grouped by the subsystem or pathway that their identifiers have in BiGG, VMH, KEGG or MetaCyc, so a group may be only a fragment of its pathway.
The model names genes by KEGG entries, such as mpn:MPN249. These are probably homologs, not this organism's own genes.

1. Thiamin Diphosphate Phosphohydrolase, EC 3.6.1.15
   TPP + H2O ⇌ Phosphate + H+ + Thiamine phosphate  (cytosol)
   Genes: mpn:MPN249 or psuu:Psuf_007680

2. Rxnqt-4191.D, EC 3.1.3.-, 3.1.3.100, 3.1.3.2
   Thiamine phosphate + H2O → Thiamin + Phosphate + H+  (cytosol)
   Genes: mpn:MPN249 or psuu:Psuf_007680

3. ATP:thiamine phosphotransferase, EC 2.7.1.89
   ADP + Thiamine phosphate → ATP + Thiamin  (cytosol)
   Genes: mict:FIU95_11690

Genes: mpn:MPN249, psuu:Psuf_007680, mict:FIU95_11690